One subsystem of Path2Models BMID000000140642, a genome-scale metabolic model of Rothia dentocariosa (strain ATCC 17931 / CDC X599 / XDIA): 4 reactions and 3 genes.
The model assigns no subsystems; reactions are grouped by the KEGG pathway of their KEGG reaction, so a group may be only a fragment of its pathway. Arrows are two-way because the pipeline did not curate directions.

1. retinol:NAD+ oxidoreductase, EC 1.1.1.1, 1.1.1.105
   H(+) + NADH(2-) + retinal ⇌ all-trans-retinol + NAD(+)  (intracellular)
   Genes: adhP

2. retinol: NADP+ oxidoreductase, EC 1.1.1.-, 1.1.1.105, 1.1.1.300
   H(+) + retinal + NADPH ⇌ all-trans-retinol + NADP(+)  (intracellular)
   Genes: adhP

3. retinyl-palmitate palmitohydrolase, EC 3.1.1.-, 3.1.1.1, 3.1.1.13, 3.1.1.21, 3.1.1.3, 3.1.1.64
   H2O + all-trans-retinyl palmitate ⇌ H(+) + palmitate + all-trans-retinol  (intracellular)
   Genes: MetaCyc_GHPW_1556_MONOMER

4. beta-Carotene:oxygen 15,15'-oxidoreductase (bond-cleaving), EC 1.13.11.63, 1.14.99.36
   2 retinal ⇌ dioxygen + all-trans-beta-carotene  (intracellular)
   Genes: MetaCyc_GHPW_851_MONOMER

Subsystem: Retinol metabolism